Valine, leucine, and isoleucine metabolism in Streptococcus mutans TCI 177
Subsystem of AGORA2 Streptococcus mutans TCI 177, a genome-scale metabolic model of Streptococcus mutans TCI 177, version 2.01. It holds 26 reactions and 24 genes.

- (R)-2,3-Dihydroxy-3-methylpentanoate + NADP+ <-> (R)-3-Hydroxy-3-methyl-2-oxopentanoate + H+ + NADPH in the cytosol. (R)-2,3-Dihydroxy-3-methylpentanoate:NADP+ oxidoreductase (EC 1.1.1.86), encoded by (ilvC [WP_002262760.1] or K9C_RS0100980) or (ilvC [WP_002262760.1] or K9C_RS0100980). MetaNetX MNXR83171.
- (S)-2-Aceto-2-hydroxybutanoate <-> (R)-3-Hydroxy-3-methyl-2-oxopentanoate in the cytosol. (S)-2-Aceto-2-hydroxybutanoate isomerase (EC 1.1.1.86, 5.4.99.3), encoded by (ilvC [WP_002262760.1] or K9C_RS0100980) or (ilvC [WP_002262760.1] or K9C_RS0100980). MetaNetX MNXR76597.
- 2 isobutyryl-CoA(4-) + O2 -> 2 2-Methylprop-2-enoyl-CoA + 2 H2O in the cytosol. acyl-CoA dehydrogenase (Isobutiryl-CoA) (EC 1.3.8.1), encoded by K9C_RS0104270. MetaNetX MNXR428.
- (R)-2,3-Dihydroxy-3-methylbutanoate -> 3-methyl-2-oxobutanoate + H2O in the cytosol. dihydroxy-acid dehydratase (2,3-dihydroxy-3-methylbutanoate) (EC 4.2.1.9), encoded by K9C_RS0109480 or WP_002262431.1. MetaNetX MNXR68691.
- 3-Carboxy-3-hydroxy-4-methylpentanoate + CoA + H+ <-> 3-methyl-2-oxobutanoate + Acetyl-CoA + H2O in the cytosol. 3-methyl-2-oxobutanoate synthase (EC 2.3.3.13, 4.1.3.12), encoded by K9C_RS0106175 or I6L88_RS02730 [WP_002264341.1]. MetaNetX MNXR3135.
- 2-Oxoglutarate + L-valine <-> 3-methyl-2-oxobutanoate + L-glutamate in the cytosol. Valine Transaminase (EC 2.6.1.42, 2.6.1.6), encoded by K9C_RS0105420. KEGG R01214; MetaNetX MNXR96230.
- 2-Oxoglutarate + L-isoleucine <-> 3-methyl-2-oxopentanoate + L-glutamate in the cytosol. Isoleucine Transaminase (EC 2.6.1.42), encoded by K9C_RS0105420. Rhea 24804; KEGG R02199; MetaNetX MNXR96228.
- 3-methyl-2-oxopentanoate + CoA + NAD+ -> 2-methylbutanoyl-CoA(4-) + CO2 + NADH in the cytosol. 2-oxoisovalerate dehydrogenase (acylating; 3-methyl-2-oxopentanoate) (EC 1.2.1.25), no gene assigned. MetaNetX MNXR79602.
- 2 2-methylbutanoyl-CoA(4-) + O2 -> 2 2-methylcrotonoyl-CoA(4-) + 2 H2O in the cytosol. (S)-2-methylbutanoyl-CoA:oxygen 2,3-oxidoreductase (EC 1.3.8.1), encoded by K9C_RS0104270. MetaNetX MNXR79601.
- 2-Oxoglutarate + L-leucine <-> 4-methyl-2-oxopentanoate + L-glutamate in the cytosol. Leucine Transaminase (EC 2.6.1.42, 2.6.1.6, 2.6.1.67), encoded by K9C_RS0105420. Rhea 18324; KEGG R01090; MetaNetX MNXR96229.
- 4-methyl-2-oxopentanoate + CoA + NAD+ <-> CO2 + Isovaleryl-CoA + NADH in the cytosol. 2-oxoisovalerate dehydrogenase (acylating; 4-methyl-2-oxopentaoate) (EC 1.2.1.25), no gene assigned. MetaNetX MNXR3955.
- (R)-2,3-Dihydroxy-3-methylpentanoate -> 3-methyl-2-oxopentanoate + H2O in the cytosol. Dihydroxy-acid dehydratase (2,3-dihydroxy-3-methylpentanoate) (EC 4.2.1.9), encoded by WP_002262431.1 or K9C_RS0109480. MetaNetX MNXR79704.
- D-erythro-3-Methylmalate + NAD+ -> 2-Oxobutanoate + CO2 + NADH in the cytosol. (2R,3S)-3-methylmalate:NAD+ oxidoreductase, encoded by K9C_RS0106170 or WP_019316511.1 or WP_019321275.1.
- 2-Oxobutanoate + Hydroxy ethyl Thiamin diphosphate <-> (S)-2-Aceto-2-hydroxybutanoate + Thiamine diphosphate in the cytosol. (S)-2-Aceto-2-hydroxybutanoate pyruvate-lyase (carboxylating) (EC 2.2.1.6), encoded by ((ilvN [WP_002262761.1] or K9C_RS0100975) and K9C_RS0100970) or (I6L88_RS07820 [WP_002262762.1] or WP_019804322.1). MetaNetX MNXR79679.
- H+ + Pyruvate + Thiamine diphosphate -> CO2 + Hydroxy ethyl Thiamin diphosphate in the cytosol. pyruvatethiamin diphosphate acetaldehydetransferase (EC 2.2.1.6), encoded by (K9C_RS0100970 and (ilvN [WP_002262761.1] or K9C_RS0100975)) or K9C_RS0106450 or (K9C_RS0106315 and K9C_RS0106320) or (I6L88_RS07820 [WP_002262762.1] or WP_019804322.1). MetaNetX MNXR73600.
- (S)-2-Acetolactate + Thiamine diphosphate <-> Hydroxy ethyl Thiamin diphosphate + Pyruvate in the cytosol. 2-Acetolactate pyruvate-lyase (carboxylating) (EC 2.2.1.6), encoded by (K9C_RS0100970 and (K9C_RS0100975 or ilvN [WP_002262761.1])) or K9C_RS0106450 or (WP_019804322.1 or I6L88_RS07820 [WP_002262762.1]). MetaNetX MNXR70454.
- H+ + 2 Pyruvate -> (S)-2-Acetolactate + CO2 in the cytosol. acetolactate synthase (EC 2.2.1.6), encoded by I6L88_RS07820 [WP_002262762.1] or WP_019804322.1. MetaNetX MNXR68259.
- (S)-2-Acetolactate <-> 2-Oxo-3-hydroxyisovalerate in the cytosol. (S)-2-Acetolactate isomerase (EC 5.4.99.3, 1.1.1.86), encoded by K9C_RS0100980 or ilvC [WP_002262760.1]. MetaNetX MNXR74397.
- (R)-2,3-Dihydroxy-3-methylbutanoate + NADP+ <-> 2-Oxo-3-hydroxyisovalerate + H+ + NADPH in the cytosol. ketol-acid reductoisomerase (2,3-dihydroxy-3-methylbutanoate) (EC 1.1.1.86), encoded by (ilvC [WP_002262760.1] or K9C_RS0100980) or (K9C_RS0100980 or ilvC [WP_002262760.1]). MetaNetX MNXR74267.
- (R)-2,3-Dihydroxy-3-methylbutanoate + NADP+ <-> (S)-2-Acetolactate + H+ + NADPH in the cytosol. ketol-acid reductoisomerase (2,3-dihydroxy-3-methylbutanoate) (EC 1.1.1.86), encoded by (ilvC [WP_002262760.1] or K9C_RS0100980) or (ilvC [WP_002262760.1] or K9C_RS0100980). MetaNetX MNXR69294.
- S-Acetyldihydrolipoamide + Thiamine diphosphate -> Hydroxy ethyl Thiamin diphosphate + lipoamide in the cytosol. Lipoamide synthase (EC 1.2.4.1), encoded by K9C_RS0106320 and K9C_RS0106315. MetaNetX MNXR79609.
- 3-Carboxy-2-hydroxy-4-methylpentanoate + NAD+ <-> 3-Carboxy-4-methyl-2-oxopentanoate + H+ + NADH in the cytosol. 3-isopropylmalate dehydrogenase (EC 1.1.1.85), encoded by (WP_019321275.1 or WP_019316511.1 or K9C_RS0106170) or (WP_019316511.1 or K9C_RS0106170 or WP_019321275.1). MetaNetX MNXR3132.
- 3-Carboxy-4-methyl-2-oxopentanoate + H+ -> 4-methyl-2-oxopentanoate + CO2 in the cytosol. 2-Oxo-4-methyl-3-carboxypentanoate decarboxylation (EC 1.1.1.85), encoded by WP_019316511.1 or K9C_RS0106170 or WP_019321275.1. MetaNetX MNXR3962.
- 3-Carboxy-2-hydroxy-4-methylpentanoate <-> 2-Isopropylmaleate + H2O in the cytosol. 3-isopropylmalate dehydratase (EC 4.2.1.33), encoded by (leuD [WP_002262705.1] or K9C_RS0106160) or (K9C_RS0106165 or WP_019321274.1) or ((leuD [WP_002262705.1] or K9C_RS0106160) and (WP_019321274.1 or K9C_RS0106165)). MetaNetX MNXR3134.
- 2-Isopropylmaleate + H2O <-> 3-Carboxy-3-hydroxy-4-methylpentanoate in the cytosol. 2-isopropylmalate hydratase (EC 4.2.1.33), encoded by (K9C_RS0106160 or leuD [WP_002262705.1]) or (WP_019321274.1 or K9C_RS0106165) or ((leuD [WP_002262705.1] or K9C_RS0106160) and (WP_019321274.1 or K9C_RS0106165)). MetaNetX MNXR3133.
- L-erythro-3-Methylmalyl-CoA <-> H2O + H+ + Mesaconyl-CoA in the cytosol. (2R,3S)-2-methylmalyl-CoA hydro-lyase (2-methylfumaryl-CoA-forming), encoded by WP_002266868.1.